One subsystem of EMBL GEMs Nitrosospira multiformis Nl1, a genome-scale metabolic model of Nitrosospira multiformis Nl1: 89 reactions and 21 genes.
The model file names no subsystems; reactions are grouped by the subsystem or pathway that their identifiers have in BiGG, VMH, KEGG or MetaCyc, so a group may be only a fragment of its pathway.

1. 2-Acyl-sn-glycero-3-phosphoethanolamine (n-C12:0) transporter via facilitated diffusion (periplasm)
   2-Acyl-sn-glycero-3-phosphoethanolamine (n-C12:0) [periplasm] => 2-Acyl-sn-glycero-3-phosphoethanolamine (n-C12:0) [cytosol]
   Genes: WP_074633880.1

2. 2-Acyl-sn-glycero-3-phosphoethanolamine (n-C14:0) transporter via facilitated diffusion (periplasm)
   2-Acyl-sn-glycero-3-phosphoethanolamine (n-C14:0) [periplasm] => 2-Acyl-sn-glycero-3-phosphoethanolamine (n-C14:0) [cytosol]
   Genes: WP_074633880.1

3. 2-Acyl-sn-glycero-3-phosphoethanolamine (n-C14:1) transporter via facilitated diffusion (periplasm)
   2-Acyl-sn-glycero-3-phosphoethanolamine (n-C14:1) [periplasm] => 2-Acyl-sn-glycero-3-phosphoethanolamine (n-C14:1) [cytosol]
   Genes: WP_074633880.1

4. 2-Acyl-sn-glycero-3-phosphoethanolamine (n-C16:0) transporter via facilitated diffusion (periplasm)
   2-Acyl-sn-glycero-3-phosphoethanolamine (n-C16:0) [periplasm] => 2-Acyl-sn-glycero-3-phosphoethanolamine (n-C16:0) [cytosol]
   Genes: WP_074633880.1

5. 2-Acyl-sn-glycero-3-phosphoethanolamine (n-C16:1) transporter via facilitated diffusion (periplasm)
   2-Acyl-sn-glycero-3-phosphoethanolamine (n-C16:1) [periplasm] => 2-Acyl-sn-glycero-3-phosphoethanolamine (n-C16:1) [cytosol]
   Genes: WP_074633880.1

6. 2-Acyl-sn-glycero-3-phosphoethanolamine (n-C18:0) transporter via facilitated diffusion (periplasm)
   2-Acyl-sn-glycero-3-phosphoethanolamine (n-C18:0) [periplasm] => 2-Acyl-sn-glycero-3-phosphoethanolamine (n-C18:0) [cytosol]
   Genes: WP_074633880.1

7. 2-Acyl-sn-glycero-3-phosphoethanolamine (n-C18:1) transporter via facilitated diffusion (periplasm)
   2-Acyl-sn-glycero-3-phosphoethanolamine (n-C18:1) [periplasm] => 2-Acyl-sn-glycero-3-phosphoethanolamine (n-C18:1) [cytosol]
   Genes: WP_074633880.1

8. 2-Acyl-sn-glycero-3-phosphoglycerol (n-C12:0) transporter via facilitated diffusion (periplasm)
   2-Acyl-sn-glycero-3-phosphoglycerol (n-C12:0) [periplasm] => 2-Acyl-sn-glycero-3-phosphoglycerol (n-C12:0) [cytosol]
   Genes: WP_074633880.1

9. 2-Acyl-sn-glycero-3-phosphoglycerol (n-C14:0) transporter via facilitated diffusion (periplasm)
   2-Acyl-sn-glycero-3-phosphoglycerol (n-C14:0) [periplasm] => 2-Acyl-sn-glycero-3-phosphoglycerol (n-C14:0) [cytosol]
   Genes: WP_074633880.1

10. 2-Acyl-sn-glycero-3-phosphoglycerol (n-C14:1) transporter via facilitated diffusion (periplasm)
   2-Acyl-sn-glycero-3-phosphoglycerol (n-C14:1) [periplasm] => 2-Acyl-sn-glycero-3-phosphoglycerol (n-C14:1) [cytosol]
   Genes: WP_074633880.1

11. 2-Acyl-sn-glycero-3-phosphoglycerol (n-C16:0) transporter via facilitated diffusion (periplasm)
   2-Acyl-sn-glycero-3-phosphoglycerol (n-C16:0) [periplasm] => 2-Acyl-sn-glycero-3-phosphoglycerol (n-C16:0) [cytosol]
   Genes: WP_074633880.1

12. 2-Acyl-sn-glycero-3-phosphoglycerol (n-C16:1) transporter via facilitated diffusion (periplasm)
   2-Acyl-sn-glycero-3-phosphoglycerol (n-C16:1) [periplasm] => 2-Acyl-sn-glycero-3-phosphoglycerol (n-C16:1) [cytosol]
   Genes: WP_074633880.1

13. 2-Acyl-sn-glycero-3-phosphoglycerol (n-C18:0) transporter via facilitated diffusion (periplasm)
   2-Acyl-sn-glycero-3-phosphoglycerol (n-C18:0) [periplasm] => 2-Acyl-sn-glycero-3-phosphoglycerol (n-C18:0) [cytosol]
   Genes: WP_074633880.1

14. 2-Acyl-sn-glycero-3-phosphoglycerol (n-C18:1) transporter via facilitated diffusion (periplasm)
   2-Acyl-sn-glycero-3-phosphoglycerol (n-C18:1) [periplasm] => 2-Acyl-sn-glycero-3-phosphoglycerol (n-C18:1) [cytosol]
   Genes: WP_074633880.1

15. Na+/Acetate symport (periplasm)
   Acetate [periplasm] + Sodium [periplasm] <=> Acetate [cytosol] + Sodium [cytosol]

16. Arginine/agmatine antiport (periplasm)
   Agmatine [cytosol] + L-Arginine [periplasm] <=> L-Arginine [cytosol] + Agmatine [periplasm]

17. Arsenite efflux via ATP hydrolysis (periplasm), EC 3.6.3.16
   Arsenite [cytosol] + ATP [cytosol] + H2O [cytosol] => ADP [cytosol] + H+ [cytosol] + Phosphate [cytosol] + Arsenite [periplasm]
   Genes: WP_074632119.1

18. Arsenate reversible transport via symport (periplasm)
   H+ [periplasm] + Arsenate [periplasm] <=> Arsenate [cytosol] + H+ [cytosol]

19. L-aspartate transport in via proton symport (periplasm)
   L-Aspartate [periplasm] + H+ [periplasm] => L-Aspartate [cytosol] + H+ [cytosol]
   Genes: WP_074634148.1

20. Beta-alanine transport in via proton symport (periplasm)
   Beta-Alanine [periplasm] + H+ [periplasm] => Beta-Alanine [cytosol] + H+ [cytosol]

21. Benzoate transport in via proton symport (periplasm)
   H+ [periplasm] + Benzoate [periplasm] => H+ [cytosol] + Benzoate [cytosol]

22. CO2 transporter via diffusion (periplasm)
   CO2 [periplasm] <=> CO2 [cytosol]
   Genes: none (spontaneous)

23. Coprogen transport via ABC system (periplasm)
   ATP [cytosol] + H2O [cytosol] + Coprogen [periplasm] => ADP [cytosol] + Coprogen [cytosol] + H+ [cytosol] + Phosphate [cytosol]

24. P-cresol transport out via proton antiport (periplasm)
   P-Cresol [cytosol] + H+ [periplasm] => H+ [cytosol] + P-Cresol [periplasm]

25. Chromate transport via ABC system (periplasm)
   ATP [cytosol] + H2O [cytosol] + Chromate [periplasm] => ADP [cytosol] + H+ [cytosol] + Phosphate [cytosol] + Chromate [cytosol]
   Genes: WP_074631061.1 and WP_074631062.1 and WP_074631063.1 and WP_074631066.1

26. Ethanol reversible transport via diffusion (periplasm)
   Ethanol [periplasm] <=> Ethanol [cytosol]
   Genes: none (spontaneous)

27. Fatty-acid--CoA ligase (isobutanoate transport via vectoral Co-A coupling)
   ATP [cytosol] + Coenzyme A [cytosol] + H+ [periplasm] + Isobutyrate [periplasm] => AMP [cytosol] + H+ [cytosol] + Diphosphate [cytosol] + Isobutyryl-CoA [cytosol]
   Genes: WP_074630765.1

28. Fatty-acid--CoA ligase (butanoate transport via vectoral Co-A coupling)
   ATP [cytosol] + Coenzyme A [cytosol] + Butyrate (n-C4:0) [periplasm] + H+ [periplasm] => AMP [cytosol] + Butanoyl-CoA [cytosol] + H+ [cytosol] + Diphosphate [cytosol]
   Genes: WP_074630765.1

29. Fatty-acid--CoA ligase (isovalerate transport via vectoral Co-A coupling)
   ATP [cytosol] + Coenzyme A [cytosol] + H+ [periplasm] + 3-Methylbutanoic acid [periplasm] => AMP [cytosol] + H+ [cytosol] + Diphosphate [cytosol] + Isovaleryl-CoA [cytosol]
   Genes: WP_074630765.1

30. Formaldehyde transport via diffusion (periplasm)
   Formaldehyde [periplasm] <=> Formaldehyde [cytosol]
   Genes: none (spontaneous)

31. Iron (II) transport via ABC system (GTP) (periplasm)
   GTP [cytosol] + H2O [cytosol] + Fe2+ [periplasm] => Fe2+ [cytosol] + GDP [cytosol] + H+ [cytosol] + Phosphate [cytosol]
   Genes: WP_074631889.1

32. Iron (III) transport via ABC system (GTP) (periplasm)
   GTP [cytosol] + H2O [cytosol] + Fe3+ [periplasm] => Fe3+ [cytosol] + GDP [cytosol] + H+ [cytosol] + Phosphate [cytosol]
   Genes: WP_074631889.1

33. Formate transport via diffusion (cytoplasm to periplasm)
   Formate [cytosol] => Formate [periplasm]

34. D-glucuronate transport via proton symport, reversible (periplasm)
   D-Glucuronate [periplasm] + H+ [periplasm] <=> D-Glucuronate [cytosol] + H+ [cytosol]

35. L-glutamate transport via proton symport, reversible (periplasm)
   L-Glutamate [periplasm] + H+ [periplasm] <=> L-Glutamate [cytosol] + H+ [cytosol]
   Genes: WP_074634148.1

36. Glycerol-3-phosphate : phosphate antiporter (periplasm)
   Phosphate [cytosol] + Glycerol 3-phosphate [periplasm] => Glycerol 3-phosphate [cytosol] + Phosphate [periplasm]

37. Guanine transport in via proton symport (periplasm)
   Guanine [periplasm] + H+ [periplasm] => Guanine [cytosol] + H+ [cytosol]

38. H2O transport via diffusion (periplasm)
   H2O [periplasm] <=> H2O [cytosol]
   Genes: none (spontaneous)

39. Hydrogen transport diffusion (periplasm)
   H2 [periplasm] <=> H2 [cytosol]
   Genes: none (spontaneous)

40. Hypoxanthine transport (periplasm)
   Hypoxanthine [periplasm] <=> Hypoxanthine [cytosol]

41. L-isoleucine reversible transport via proton symport (periplasm)
   H+ [periplasm] + L-Isoleucine [periplasm] <=> H+ [cytosol] + L-Isoleucine [cytosol]

42. L-leucine reversible transport via proton symport (periplasm)
   H+ [periplasm] + L-Leucine [periplasm] <=> H+ [cytosol] + L-Leucine [cytosol]

43. Methanol reversible transport via diffusion (periplasm)
   Methanol [periplasm] <=> Methanol [cytosol]
   Genes: none (spontaneous)

44. Ammonium transport out via K+ antiport (periplasm)
   Potassium [cytosol] + Ammonium [periplasm] => Ammonium [cytosol] + Potassium [periplasm]
   Genes: WP_074630923.1

45. Nitrate transport in via proton symport (periplasm)
   H+ [periplasm] + Nitrate [periplasm] => H+ [cytosol] + Nitrate [cytosol]

46. Phosphatidate transport via ABC system (n-C12:0, periplasm)
   ATP [cytosol] + H2O [cytosol] + 1,2-didodecanoyl-sn-glycerol 3-phosphate [cytosol] => ADP [cytosol] + H+ [cytosol] + Phosphate [cytosol] + 1,2-didodecanoyl-sn-glycerol 3-phosphate [periplasm]
   Genes: WP_074631299.1 or WP_074634356.1

47. Phosphatidate transport via ABC system (n-C14:0, periplasm)
   ATP [cytosol] + H2O [cytosol] + 1,2-ditetradecanoyl-sn-glycerol 3-phosphate [cytosol] => ADP [cytosol] + H+ [cytosol] + Phosphate [cytosol] + 1,2-ditetradecanoyl-sn-glycerol 3-phosphate [periplasm]
   Genes: WP_074631299.1 or WP_074634356.1

48. Phosphatidate transport via ABC system (n-C14:1, periplasm)
   ATP [cytosol] + H2O [cytosol] + 1,2-ditetradec-7-enoyl-sn-glycerol 3-phosphate [cytosol] => ADP [cytosol] + H+ [cytosol] + Phosphate [cytosol] + 1,2-ditetradec-7-enoyl-sn-glycerol 3-phosphate [periplasm]
   Genes: WP_074631299.1 or WP_074634356.1

49. Phosphatidate transport via ABC system (n-C16:0, periplasm)
   ATP [cytosol] + H2O [cytosol] + 1,2-dihexadecanoyl-sn-glycerol 3-phosphate [cytosol] => ADP [cytosol] + H+ [cytosol] + Phosphate [cytosol] + 1,2-dihexadecanoyl-sn-glycerol 3-phosphate [periplasm]
   Genes: WP_074631299.1 or WP_074634356.1

50. Phosphatidate transport via ABC system (n-C16:1, periplasm)
   ATP [cytosol] + H2O [cytosol] + 1,2-dihexadec-9-enoyl-sn-glycerol 3-phosphate [cytosol] => ADP [cytosol] + H+ [cytosol] + Phosphate [cytosol] + 1,2-dihexadec-9-enoyl-sn-glycerol 3-phosphate [periplasm]
   Genes: WP_074631299.1 or WP_074634356.1

51. Phosphatidate transport via ABC system (n-C18:0, periplasm)
   ATP [cytosol] + H2O [cytosol] + 1,2-dioctadecanoyl-sn-glycerol 3-phosphate [cytosol] => ADP [cytosol] + H+ [cytosol] + Phosphate [cytosol] + 1,2-dioctadecanoyl-sn-glycerol 3-phosphate [periplasm]
   Genes: WP_074631299.1 or WP_074634356.1

52. Phosphatidate transport via ABC system (n-C18:1, periplasm)
   ATP [cytosol] + H2O [cytosol] + 1,2-dioctadec-11-enoyl-sn-glycerol 3-phosphate [cytosol] => ADP [cytosol] + H+ [cytosol] + Phosphate [cytosol] + 1,2-dioctadec-11-enoyl-sn-glycerol 3-phosphate [periplasm]
   Genes: WP_074631299.1 or WP_074634356.1

53. Phosphatidylethanolamine transport via ABC system (n-C12:0, periplasm)
   ATP [cytosol] + H2O [cytosol] + Phosphatidylethanolamine (didodecanoyl, n-C12:0) [cytosol] => ADP [cytosol] + H+ [cytosol] + Phosphate [cytosol] + Phosphatidylethanolamine (didodecanoyl, n-C12:0) [periplasm]
   Genes: WP_074631299.1 or WP_074634356.1

54. Phosphatidylethanolamine transport via ABC system (n-C14:0, periplasm)
   ATP [cytosol] + H2O [cytosol] + Phosphatidylethanolamine (ditetradecanoyl, n-C14:0) [cytosol] => ADP [cytosol] + H+ [cytosol] + Phosphate [cytosol] + Phosphatidylethanolamine (ditetradecanoyl, n-C14:0) [periplasm]
   Genes: WP_074631299.1 or WP_074634356.1

55. Phosphatidylethanolamine transport via ABC system (n-C14:1, periplasm)
   ATP [cytosol] + H2O [cytosol] + Phosphatidylethanolamine (ditetradec-7-enoyl, n-C14:1) [cytosol] => ADP [cytosol] + H+ [cytosol] + Phosphate [cytosol] + Phosphatidylethanolamine (ditetradec-7-enoyl, n-C14:1) [periplasm]
   Genes: WP_074631299.1 or WP_074634356.1

56. Phosphatidylethanolamine transport via ABC system (n-C16:0, periplasm)
   ATP [cytosol] + H2O [cytosol] + Phosphatidylethanolamine (dihexadecanoyl, n-C16:0) [cytosol] => ADP [cytosol] + H+ [cytosol] + Phosphate [cytosol] + Phosphatidylethanolamine (dihexadecanoyl, n-C16:0) [periplasm]
   Genes: WP_074631299.1 or WP_074634356.1

57. Phosphatidylethanolamine transport via ABC system (n-C16:1, periplasm)
   ATP [cytosol] + H2O [cytosol] + Phosphatidylethanolamine (dihexadec-9enoyl, n-C16:1) [cytosol] => ADP [cytosol] + H+ [cytosol] + Phosphate [cytosol] + Phosphatidylethanolamine (dihexadec-9enoyl, n-C16:1) [periplasm]
   Genes: WP_074631299.1 or WP_074634356.1

58. Phosphatidylethanolamine transport via ABC system (n-C18:0, periplasm)
   ATP [cytosol] + H2O [cytosol] + Phosphatidylethanolamine (dioctadecanoyl, n-C18:0) [cytosol] => ADP [cytosol] + H+ [cytosol] + Phosphate [cytosol] + Phosphatidylethanolamine (dioctadecanoyl, n-C18:0) [periplasm]
   Genes: WP_074631299.1 or WP_074634356.1

59. Phosphatidylethanolamine transport via ABC system (n-C18:1, periplasm)
   ATP [cytosol] + H2O [cytosol] + Phosphatidylethanolamine (dioctadec-11-enoyl, n-C18:1) [cytosol] => ADP [cytosol] + H+ [cytosol] + Phosphate [cytosol] + Phosphatidylethanolamine (dioctadec-11-enoyl, n-C18:1) [periplasm]
   Genes: WP_074631299.1 or WP_074634356.1

60. Phosphatidylglycerol transport via ABC system (n-C12:0, periplasm)
   ATP [cytosol] + H2O [cytosol] + Phosphatidylglycerol (didodecanoyl, n-C12:0) [cytosol] => ADP [cytosol] + H+ [cytosol] + Phosphate [cytosol] + Phosphatidylglycerol (didodecanoyl, n-C12:0) [periplasm]
   Genes: WP_074631299.1 or WP_074634356.1

61. Phosphatidylglycerol transport via ABC system (n-C14:0, periplasm)
   ATP [cytosol] + H2O [cytosol] + Phosphatidylglycerol (ditetradecanoyl, n-C14:0) [cytosol] => ADP [cytosol] + H+ [cytosol] + Phosphate [cytosol] + Phosphatidylglycerol (ditetradecanoyl, n-C14:0) [periplasm]
   Genes: WP_074631299.1 or WP_074634356.1

62. Phosphatidylglycerol transport via ABC system (n-C14:1, periplasm)
   ATP [cytosol] + H2O [cytosol] + Phosphatidylglycerol (ditetradec-7-enoyl, n-C14:1) [cytosol] => ADP [cytosol] + H+ [cytosol] + Phosphate [cytosol] + Phosphatidylglycerol (ditetradec-7-enoyl, n-C14:1) [periplasm]
   Genes: WP_074631299.1 or WP_074634356.1

63. Phosphatidylglycerol transport via ABC system (n-C16:0, periplasm)
   ATP [cytosol] + H2O [cytosol] + Phosphatidylglycerol (dihexadecanoyl, n-C16:0) [cytosol] => ADP [cytosol] + H+ [cytosol] + Phosphate [cytosol] + Phosphatidylglycerol (dihexadecanoyl, n-C16:0) [periplasm]
   Genes: WP_074631299.1 or WP_074634356.1

64. Phosphatidylglycerol transport via ABC system (n-C16:1, periplasm)
   ATP [cytosol] + H2O [cytosol] + Phosphatidylglycerol (dihexadec-9-enoyl, n-C16:1) [cytosol] => ADP [cytosol] + H+ [cytosol] + Phosphate [cytosol] + Phosphatidylglycerol (dihexadec-9-enoyl, n-C16:1) [periplasm]
   Genes: WP_074631299.1 or WP_074634356.1

65. Phosphatidylglycerol transport via ABC system (n-C18:0, periplasm)
   ATP [cytosol] + H2O [cytosol] + Phosphatidylglycerol (dioctadecanoyl, n-C18:0) [cytosol] => ADP [cytosol] + H+ [cytosol] + Phosphate [cytosol] + Phosphatidylglycerol (dioctadecanoyl, n-C18:0) [periplasm]
   Genes: WP_074631299.1 or WP_074634356.1

66. Phosphatidylglycerol transport via ABC system (n-C18:1, periplasm)
   ATP [cytosol] + H2O [cytosol] + Phosphatidylglycerol (dioctadec-11-enoyl, n-C18:1) [cytosol] => ADP [cytosol] + H+ [cytosol] + Phosphate [cytosol] + Phosphatidylglycerol (dioctadec-11-enoyl, n-C18:1) [periplasm]
   Genes: WP_074631299.1 or WP_074634356.1

67. Phosphatidylglycerophosphate transport via ABC system (n-C12:0, periplasm)
   ATP [cytosol] + H2O [cytosol] + Phosphatidylglycerophosphate (didodecanoyl, n-C12:0) [cytosol] => ADP [cytosol] + H+ [cytosol] + Phosphate [cytosol] + Phosphatidylglycerophosphate (didodecanoyl, n-C12:0) [periplasm]
   Genes: WP_074631299.1 or WP_074634356.1

68. Phosphatidylglycerophosphate transport via ABC system (n-C14:0, periplasm)
   ATP [cytosol] + H2O [cytosol] + Phosphatidylglycerophosphate (ditetradecanoyl, n-C14:0) [cytosol] => ADP [cytosol] + H+ [cytosol] + Phosphate [cytosol] + Phosphatidylglycerophosphate (ditetradecanoyl, n-C14:0) [periplasm]
   Genes: WP_074631299.1 or WP_074634356.1

69. Phosphatidylglycerophosphate transport via ABC system (n-C14:1, periplasm)
   ATP [cytosol] + H2O [cytosol] + Phosphatidylglycerophosphate (ditetradec-7-enoyl, n-C14:1) [cytosol] => ADP [cytosol] + H+ [cytosol] + Phosphate [cytosol] + Phosphatidylglycerophosphate (ditetradec-7-enoyl, n-C14:1) [periplasm]
   Genes: WP_074631299.1 or WP_074634356.1

70. Phosphatidylglycerophosphate transport via ABC system (n-C16:0, periplasm)
   ATP [cytosol] + H2O [cytosol] + Phosphatidylglycerophosphate (dihexadecanoyl, n-C16:0) [cytosol] => ADP [cytosol] + H+ [cytosol] + Phosphate [cytosol] + Phosphatidylglycerophosphate (dihexadecanoyl, n-C16:0) [periplasm]
   Genes: WP_074631299.1 or WP_074634356.1

71. Phosphatidylglycerophosphate transport via ABC system (n-C16:1, periplasm)
   ATP [cytosol] + H2O [cytosol] + Phosphatidylglycerophosphate (dihexadec-9-enoyl, n-C16:1) [cytosol] => ADP [cytosol] + H+ [cytosol] + Phosphate [cytosol] + Phosphatidylglycerophosphate (dihexadec-9-enoyl, n-C16:1) [periplasm]
   Genes: WP_074631299.1 or WP_074634356.1

72. Phosphatidylglycerophosphate transport via ABC system (n-C18:0, periplasm)
   ATP [cytosol] + H2O [cytosol] + Phosphatidylglycerophosphate (dioctadecanoyl, n-C18:0) [cytosol] => ADP [cytosol] + H+ [cytosol] + Phosphate [cytosol] + Phosphatidylglycerophosphate (dioctadecanoyl, n-C18:0) [periplasm]
   Genes: WP_074631299.1 or WP_074634356.1

73. Phosphatidylglycerophosphate transport via ABC system (n-C18:1, periplasm)
   ATP [cytosol] + H2O [cytosol] + Phosphatidylglycerophosphate (dioctadec-11-enoyl, n-C18:1) [cytosol] => ADP [cytosol] + H+ [cytosol] + Phosphate [cytosol] + Phosphatidylglycerophosphate (dioctadec-11-enoyl, n-C18:1) [periplasm]
   Genes: WP_074631299.1 or WP_074634356.1

74. Pantothenate sodium symporter (periplasm)
   Sodium [periplasm] + (R)-Pantothenate [periplasm] => Sodium [cytosol] + (R)-Pantothenate [cytosol]

75. Inorganic diphosphatase (one proton translocation) (periplasm), EC 3.6.1.1
   H2O [cytosol] + Diphosphate [cytosol] => 2 Phosphate [cytosol] + H+ [periplasm]
   Genes: WP_074633795.1

76. 3-phenylpropionate transport via proton symport, reversible (periplasm)
   H+ [periplasm] + Phenylpropanoate [periplasm] <=> H+ [cytosol] + Phenylpropanoate [cytosol]
   Genes: WP_074634315.1

77. L-Prolinylglycine (Pro-Gly) transport via ABC system (periplasm)
   ATP [cytosol] + H2O [cytosol] + L-Prolinylglycine [periplasm] => ADP [cytosol] + H+ [cytosol] + Phosphate [cytosol] + L-Prolinylglycine [cytosol]

78. Putrescine transport in via proton symport
   H+ [periplasm] + Putrescine [periplasm] => H+ [cytosol] + Putrescine [cytosol]
   Genes: WP_074633514.1

79. Pyruvate reversible transport via proton symport (periplasm)
   H+ [periplasm] + Pyruvate [periplasm] <=> H+ [cytosol] + Pyruvate [cytosol]

80. Sulfite transport via ABC system (periplasm)
   ATP [cytosol] + H2O [cytosol] + Sulfite [periplasm] => ADP [cytosol] + H+ [cytosol] + Phosphate [cytosol] + Sulfite [cytosol]
   Genes: WP_074631061.1 and WP_074631062.1 and WP_074631063.1 and WP_074631066.1

81. Toluene transport via diffusion
   Toluene [periplasm] <=> Toluene [cytosol]

82. Urea transport via facilitate diffusion (periplasm)
   Urea [periplasm] <=> Urea [cytosol]
   Genes: WP_074633015.1

83. L-valine reversible transport via proton symport (periplasm)
   H+ [periplasm] + L-Valine [periplasm] <=> H+ [cytosol] + L-Valine [cytosol]

84. L-cysteine uptake via ABC system (periplasm), EC 3.6.3.21
   ATP [cytosol] + H2O [cytosol] + L-Cysteine [periplasm] => ADP [cytosol] + L-Cysteine [cytosol] + H+ [cytosol] + Phosphate [cytosol]

85. L-cysteine export via facilitated transport
   L-Cysteine [cytosol] => L-Cysteine [periplasm]
   Genes: WP_074633973.1

86. Indole transport via proton symport, irreversible (periplasm)
   H+ [cytosol] + Indole [cytosol] => H+ [periplasm] + Indole [periplasm]
   Genes: WP_074631422.1 or WP_074631427.1 or (WP_074631419.1 and WP_074631427.1) or (WP_074631419.1 and WP_074631427.1 and WP_081346794.1)

87. Indole transport via proton symport, reversible (periplasm)
   H+ [periplasm] + Indole [periplasm] <=> H+ [cytosol] + Indole [cytosol]

88. L-threonine efflux transport via proton antiport (periplasm)
   L-Threonine [cytosol] + H+ [periplasm] => H+ [cytosol] + L-Threonine [periplasm]
   Genes: WP_074633973.1

89. L-threonine reversible transport via proton symport (periplasm)
   H+ [periplasm] + L-Threonine [periplasm] <=> H+ [cytosol] + L-Threonine [cytosol]

Subsystem: Transport, Inner Membrane